MR1 (Unsaif/metabolic_modelling_advancements): Transport, Outer Membrane Porin (part 1 of 2)
Organism: Shewanella oneidensis
189 reactions and 8 genes.
The model file names no subsystems; reactions are grouped by the subsystem or pathway that their identifiers have in BiGG, VMH, KEGG or MetaCyc, so a group may be only a fragment of its pathway.

reaction | equation | compartment | EC | gene rule | PMID
23CAMPtex: 23cAMP transport via diffusion (extracellular to periplasm) | 2',3'-Cyclic AMP [extracellular space] <=> 2',3'-Cyclic AMP [periplasm] | several | - | NP_715952.1 or NP_717429.1 or NP_718625.1 | -
23CCMPtex: 23cCMP transport via diffusion (extracellular to periplasm) | 2',3'-Cyclic CMP [extracellular space] <=> 2',3'-Cyclic CMP [periplasm] | several | - | NP_715952.1 or NP_717429.1 or NP_718625.1 | -
23CGMPtex: 23cGMP transport via diffusion (extracellular to periplasm) | 2',3'-Cyclic GMP [extracellular space] <=> 2',3'-Cyclic GMP [periplasm] | several | - | NP_715952.1 or NP_717429.1 or NP_718625.1 | -
23CUMPtex: 23cUMP transport via diffusion (extracellular to periplasm) | 2',3'-Cyclic UMP [extracellular space] <=> 2',3'-Cyclic UMP [periplasm] | several | - | NP_715952.1 or NP_717429.1 or NP_718625.1 | -
2PGtex: D Glycerate 2 phosphate transport via diffusion extracellular to periplasm | D-Glycerate 2-phosphate [extracellular space] <=> D-Glycerate 2-phosphate [periplasm] | several | - | NP_715952.1 or NP_717267.1 or NP_718625.1 | -
3AMPtex: 3AMP transport via diffusion (extracellular to periplasm) | 3'-AMP [extracellular space] <=> 3'-AMP [periplasm] | several | - | NP_715952.1 or NP_717429.1 or NP_718625.1 | -
3CMPtex: 3CMP transport via diffusion (extracellular to periplasm) | 3'-cmp [extracellular space] <=> 3'-cmp [periplasm] | several | - | NP_715952.1 or NP_717429.1 or NP_718625.1 | -
3GMPtex: 3GMP transport via diffusion (extracellular to periplasm) | 3'-GMP [extracellular space] <=> 3'-GMP [periplasm] | several | - | NP_715952.1 or NP_717429.1 or NP_718625.1 | -
3PEPTtex: LalaDgluMdap (tripeptide) transport via diffusion (extracellular to periplasm) | L-alanine-D-glutamate-meso-2,6-diaminoheptanedioate [extracellular space] <=> L-alanine-D-glutamate-meso-2,6-diaminoheptanedioate [periplasm] | several | - | NP_715952.1 or NP_717429.1 or NP_718625.1 | -
3PGtex: 3 Phospho D glycerate transport via diffusion extracellular to periplasm | 3-Phospho-D-glycerate [extracellular space] <=> 3-Phospho-D-glycerate [periplasm] | several | - | NP_715952.1 or NP_717267.1 or NP_718625.1 | -
3UMPtex: 3UMP transport via diffusion (extracellular to periplasm) | 3'-UMP [extracellular space] <=> 3'-UMP [periplasm] | several | - | NP_715952.1 or NP_717429.1 or NP_718625.1 | -
4HOXPACDtex: 4-hydroxyphenylacetaldehyde transport via diffusion (extracellular to periplasm) | 4-Hydroxyphenylacetaldehyde [extracellular space] <=> 4-Hydroxyphenylacetaldehyde [periplasm] | several | - | NP_715952.1 or NP_717429.1 or NP_718625.1 | -
4PEPTtex: LalaDgluMdapDala (pentapeptide) transport via diffusion (extracellular to periplasm) | L-alanine-D-glutamate-meso-2,6-diaminoheptanedioate-D-alanine [extracellular space] <=> L-alanine-D-glutamate-meso-2,6-diaminoheptanedioate-D-alanine [periplasm] | several | - | NP_715952.1 or NP_717429.1 or NP_718625.1 | -
5MTRtex: 5-Methylthio-D-ribose transport via proton diffusion (extracellular to periplasm) | 5-Methylthio-D-ribose [extracellular space] <=> 5-Methylthio-D-ribose [periplasm] | several | - | NP_715952.1 or NP_718625.1 | -
ABUTtex: 4-aminobutyrate transport via diffusion (extracellular to periplasm) | 4-Aminobutanoate [extracellular space] <=> 4-Aminobutanoate [periplasm] | several | - | NP_715952.1 or NP_717429.1 or NP_718625.1 | -
ACACtex: Acetoacetate transport via diffusion (extracellular to periplasm) | Acetoacetate [extracellular space] <=> Acetoacetate [periplasm] | several | - | NP_715952.1 or NP_717429.1 or NP_718625.1 | -
ACALDtex: Acetaldehyde transport via diffusion (extracellular to periplasm) | Acetaldehyde [extracellular space] <=> Acetaldehyde [periplasm] | several | - | NP_715952.1 or NP_717429.1 or NP_718625.1 | -
ACGAL1Ptex: N-acetyl-D-galactosamine 1-phosphate transport via diffusion (extracellular to periplasm) | N-Acetyl-D-galactosamine 1-phosphate [extracellular space] <=> N-Acetyl-D-galactosamine 1-phosphate [periplasm] | several | - | NP_715952.1 or NP_717429.1 or NP_718625.1 | -
ACGAM1Ptex: N-acetyl-D-glucosamine 1-phosphate transport via diffusion (extracellular to periplasm) | N-Acetyl-D-glucosamine 1-phosphate [extracellular space] <=> N-Acetyl-D-glucosamine 1-phosphate [periplasm] | several | - | NP_715952.1 or NP_717429.1 or NP_718625.1 | -
ACGAtex: N-Acetyl-D-glucosamine transport via diffusion (extracellular to periplasm) | N-Acetyl-D-glucosamine [extracellular space] <=> N-Acetyl-D-glucosamine [periplasm] | several | - | NP_715952.1 or NP_717429.1 or NP_718625.1 | -
ACONCtex: Cisaconitat transport via diffusion extracellular to periplasm | Cis-Aconitate [extracellular space] <=> Cis-Aconitate [periplasm] | several | - | NP_715952.1 or NP_717267.1 or NP_718625.1 | -
ACSERtex: O-Acetyl-L-serine transport via diffusion (extracellular to periplasm) | O-Acetyl-L-serine [extracellular space] <=> O-Acetyl-L-serine [periplasm] | several | - | NP_715952.1 or NP_717429.1 or NP_718625.1 | -
ACtex: Acetate transport via diffusion (extracellular to periplasm) | Acetate [extracellular space] <=> Acetate [periplasm] | several | - | NP_715952.1 or NP_717429.1 or NP_718625.1 or NP_719499.1 or NP_719846.1 | -
ADEtex: Adenine transport via diffusion (extracellular to periplasm) | Adenine [extracellular space] <=> Adenine [periplasm] | several | - | NP_715952.1 or NP_717429.1 or NP_718625.1 | -
AGMtex: Agmatine transport via diffusion (extracellular to periplasm) | Agmatine [extracellular space] <=> Agmatine [periplasm] | several | - | NP_715952.1 or NP_717429.1 or NP_718625.1 | -
ALAALAtex: D-alanyl-D-alanine (DalaDala) transport via diffusion (extracellular to periplasm) | D-Alanyl-D-alanine [extracellular space] <=> D-Alanyl-D-alanine [periplasm] | several | - | NP_715952.1 or NP_717429.1 or NP_718625.1 | -
ALAtex: L-alanine transport via diffusion (extracellular to periplasm) | L-Alanine [extracellular space] <=> L-Alanine [periplasm] | several | - | NP_715952.1 or NP_717429.1 or NP_718625.1 | -
AMPtex: AMP transport via diffusion (extracellular to periplasm) | AMP [extracellular space] <=> AMP [periplasm] | several | - | NP_715952.1 or NP_717429.1 or NP_718625.1 | -
ANHGMtex: GlcNAc-anhMurNAc transport via diffusion (extracellular to periplasm) | N-Acetyl-D-glucosamine(anhydrous)N-Acetylmuramic acid [extracellular space] <=> N-Acetyl-D-glucosamine(anhydrous)N-Acetylmuramic acid [periplasm] | several | - | NP_715952.1 or NP_717429.1 or NP_718625.1 | -
ARBtex: L-arabinose transport via diffusion (extracellular to periplasm) | L-Arabinose [extracellular space] <=> L-Arabinose [periplasm] | several | - | NP_715952.1 or NP_717429.1 or NP_718625.1 | -
ARGtex: L-arginine transport via diffusion (extracellular to periplasm) | L-Arginine [extracellular space] <=> L-Arginine [periplasm] | several | - | NP_715952.1 or NP_717429.1 or NP_718625.1 | -
ASNtex: L-asparagine transport via diffusion (extracellular to periplasm) | L-Asparagine [extracellular space] <=> L-Asparagine [periplasm] | several | - | NP_715952.1 or NP_717429.1 or NP_718625.1 | -
ASO3tex: Arsenite transport via diffusion (extracellular to periplasm) | Arsenite [extracellular space] <=> Arsenite [periplasm] | several | - | NP_715952.1 or NP_717429.1 or NP_718625.1 | -
ASPtex: L-aspartate transport via diffusion (extracellular to periplasm) | L-Aspartate [extracellular space] <=> L-Aspartate [periplasm] | several | - | NP_715952.1 or NP_717429.1 or NP_718625.1 | -
BUTtex: Butyrate transport via diffusion (extracellular to periplasm) | Butyrate (n-C4:0) [extracellular space] <=> Butyrate (n-C4:0) [periplasm] | several | - | NP_715952.1 or NP_717429.1 or NP_718625.1 or NP_719499.1 or NP_719846.1 | -
CA2tex: Calcium (Ca+2) transport via diffusion (extracellular to periplasm) | Calcium [extracellular space] <=> Calcium [periplasm] | several | 3.6.3.8 | NP_715952.1 or NP_717429.1 or NP_718625.1 or NP_719499.1 or NP_719846.1 | -
CD2tex: Cadmium (Cd+2) transport via diffusion (extracellular to periplasm) | Cadmium [extracellular space] <=> Cadmium [periplasm] | several | - | NP_715952.1 or NP_717429.1 or NP_718625.1 or NP_719499.1 or NP_719846.1 | -
CGLYtex: L-Cysteinylglycine transport via diffusion (extracellular to periplasm) | Cys-Gly [extracellular space] <=> Cys-Gly [periplasm] | several | - | NP_715952.1 or NP_717429.1 or NP_718625.1 | -
CHLtex: Choline transport via diffusion (extracellular to periplasm) | Choline [extracellular space] <=> Choline [periplasm] | several | - | NP_715952.1 or NP_717429.1 or NP_718625.1 | -
CHTBStex: Chitobiose transport via diffusion (extracellular to periplasm) | N,N'-diacetylchitobiose [extracellular space] <=> N,N'-diacetylchitobiose [periplasm] | several | - | NP_715952.1 or NP_718625.1 | -
CLBtex: Cellobiose transport transport via diffusion extracellular to periplasm | Cellobiose [extracellular space] <=> Cellobiose [periplasm] | several | - | NP_715952.1 or NP_717267.1 or NP_718625.1 | -
CLBtpp: Cellobiose transport via permease | Cellobiose [periplasm] => Cellobiose [cytosol] | several | - | - | -
CLtex: Chloride (Cl-1) transport via diffusion (extracellular to periplasm) | Chloride [extracellular space] <=> Chloride [periplasm] | several | - | NP_715952.1 or NP_717429.1 or NP_718625.1 or NP_719499.1 or NP_719846.1 | -
CMPtex: CMP transport via diffusion (extracellular to periplasm) | CMP [extracellular space] <=> CMP [periplasm] | several | - | NP_715952.1 or NP_717429.1 or NP_718625.1 | -
CMtex: Chloramphenicol transport via diffusion (extracellular to periplasm) | Chloramphenicol [extracellular space] <=> Chloramphenicol [periplasm] | several | - | NP_715952.1 or NP_718625.1 | -
CO2tex: CO2 transport via diffusion (extracellular to periplasm) | CO2 [extracellular space] <=> CO2 [periplasm] | several | - | NP_715952.1 or NP_717429.1 or NP_718625.1 or NP_719499.1 or NP_719846.1 | -
COBALT2tex: Cobalt (Co+2) transport via diffusion (extracellular to periplasm) | Co2+ [extracellular space] <=> Co2+ [periplasm] | several | - | NP_715952.1 or NP_717429.1 or NP_718625.1 or NP_719499.1 or NP_719846.1 | -
CU2tex: Copper (Cu+2) transport via diffusion (extracellular to periplasm) | Cu2+ [extracellular space] <=> Cu2+ [periplasm] | several | - | NP_715952.1 or NP_717429.1 or NP_718625.1 or NP_719499.1 or NP_719846.1 | -
CYANtex: Cyanide transport via diffusion (extracellular to periplasm) | Hydrogen cyanide [extracellular space] <=> Hydrogen cyanide [periplasm] | several | - | NP_715952.1 or NP_717429.1 or NP_718625.1 | -
CYStex: L-cysteine transport via diffusion (extracellular to periplasm) | L-Cysteine [extracellular space] <=> L-Cysteine [periplasm] | several | - | NP_715952.1 or NP_717429.1 or NP_718625.1 | -
CYTDtex: Cytidine transport via diffusion (extracellular to periplasm) | Cytidine [extracellular space] <=> Cytidine [periplasm] | several | - | NP_715952.1 or NP_717429.1 or NP_718625.1 | -
DALAtex: D-Alanine transport via diffusion (extracellular to periplasm) | D-Alanine [extracellular space] <=> D-Alanine [periplasm] | several | - | NP_715952.1 or NP_717429.1 or NP_718625.1 | -
DAMPtex: DAMP transport via diffusion (extracellular to periplasm) | DAMP [extracellular space] <=> DAMP [periplasm] | several | - | NP_715952.1 or NP_717429.1 or NP_718625.1 | -
DARBtex: D-arabinose transport via diffusion (extracellular to periplasm) | D Arabinose [extracellular space] <=> D Arabinose [periplasm] | several | - | NP_715952.1 or NP_717267.1 or NP_718625.1 | -
DCAtex: Decanoate transport via diffusion (extracellular to periplasm) | Decanoate (n-C10:0) [extracellular space] <=> Decanoate (n-C10:0) [periplasm] | several | - | NP_715952.1 or NP_717429.1 or NP_718625.1 | -
DCMPtex: DCMP transport via diffusion (extracellular to periplasm) | DCMP [extracellular space] <=> DCMP [periplasm] | several | - | NP_715952.1 or NP_717429.1 or NP_718625.1 | -
DGMPtex: DGMP transport via diffusion (extracellular to periplasm) | DGMP [extracellular space] <=> DGMP [periplasm] | several | - | NP_715952.1 or NP_717429.1 or NP_718625.1 | -
DGSNtex: Deoxyguanosine transport via diffusion (extracellular to periplasm) | Deoxyguanosine [extracellular space] <=> Deoxyguanosine [periplasm] | several | - | NP_715952.1 or NP_717429.1 or NP_718625.1 | -
DHAtex: Dihydroxyacetone transport via diffusion (extracellular to periplasm) | Dihydroxyacetone [extracellular space] <=> Dihydroxyacetone [periplasm] | several | - | NP_715952.1 or NP_717429.1 or NP_718625.1 | -
DIMPtex: DIMP transport via diffusion (extracellular to periplasm) | DIMP [extracellular space] <=> DIMP [periplasm] | several | - | NP_715952.1 or NP_717429.1 or NP_718625.1 | -
DINStex: Deoxyinosine transport via diffusion (extracellular to periplasm) | Deoxyinosine [extracellular space] <=> Deoxyinosine [periplasm] | several | - | NP_715952.1 or NP_717429.1 or NP_718625.1 | -
D_LACtex: D-lactate transport via diffusion (extracellular to periplasm) | D-Lactate [extracellular space] <=> D-Lactate [periplasm] | several | - | NP_715952.1 or NP_717429.1 or NP_718625.1 | -
DMSOtex: Dimethyl sulfoxide transport via diffusion (extracellular to periplasm) | Dimethyl sulfoxide [extracellular space] <=> Dimethyl sulfoxide [periplasm] | several | - | NP_715952.1 or NP_717429.1 or NP_718625.1 | -
DMStex: Dimethyl sulfide transport via diffusion (extracellular to periplasm) | Dimethyl sulfide [extracellular space] <=> Dimethyl sulfide [periplasm] | several | - | NP_715952.1 or NP_717429.1 or NP_718625.1 | -
DOXRBCNtex: Doxorubicin transport via diffusion (extracellular to periplasm) | Doxorubicin [extracellular space] <=> Doxorubicin [periplasm] | several | - | NP_715952.1 or NP_718625.1 | -
DRIBtex: Deoxyribose transport via diffusion extracellular to periplasm | Deoxyribose [extracellular space] <=> Deoxyribose [periplasm] | several | - | NP_715952.1 or NP_717267.1 or NP_718625.1 | -
DTMPtex: DTMP transport via diffusion (extracellular to periplasm) | DTMP [extracellular space] <=> DTMP [periplasm] | several | - | NP_715952.1 or NP_717429.1 or NP_718625.1 | -
DUMPtex: DUMP transport via diffusion (extracellular to periplasm) | DUMP [extracellular space] <=> DUMP [periplasm] | several | - | NP_715952.1 or NP_717429.1 or NP_718625.1 | -
ETOHtex: Ethanol transport via diffusion (extracellular to periplasm) | Ethanol [extracellular space] <=> Ethanol [periplasm] | several | - | NP_715952.1 or NP_717429.1 or NP_718625.1 or NP_719499.1 or NP_719846.1 | -
FALDtex: Formaldehyde transport via diffusion (extracellular to periplasm) | Formaldehyde [extracellular space] <=> Formaldehyde [periplasm] | several | - | NP_715952.1 or NP_717429.1 or NP_718625.1 | -
FE2tex: Iron (II) transport via diffusion (extracellular to periplasm) | Fe2+ [extracellular space] <=> Fe2+ [periplasm] | several | - | NP_715952.1 or NP_717429.1 or NP_718625.1 or NP_719499.1 or NP_719846.1 | -
FE3tex: Iron (III) transport via diffusion (extracellular to periplasm) | Fe3+ [extracellular space] <=> Fe3+ [periplasm] | several | - | NP_715952.1 or NP_717429.1 or NP_718625.1 or NP_719499.1 or NP_719846.1 | -
FOAMtex: Formamide transport via diffusion extracellular to periplasm | Formamide [extracellular space] <=> Formamide [periplasm] | several | - | NP_715952.1 or NP_717267.1 or NP_718625.1 | -
FORtex: Formate transport via diffusion (extracellular to periplasm) | Formate [extracellular space] <=> Formate [periplasm] | several | - | NP_715952.1 or NP_717429.1 or NP_718625.1 or NP_719499.1 or NP_719846.1 | -
FRUtex: D-fructose transport via diffusion (extracellular to periplasm) | D-Fructose [extracellular space] <=> D-Fructose [periplasm] | several | - | NP_715952.1 or NP_717429.1 or NP_718625.1 | -
FUMtex: Fumarate transport via diffusion (extracellular to periplasm) | Fumarate [extracellular space] <=> Fumarate [periplasm] | several | - | NP_715952.1 or NP_717429.1 or NP_718625.1 | -
FUSAtex: Fusidic acid transport via diffusion (extracellular to periplasm) | Fusidic acid [extracellular space] <=> Fusidic acid [periplasm] | several | - | NP_715952.1 or NP_718625.1 | -
G1Ptex: D-glucose 1-phosphate transport via diffusion | D-Glucose 1-phosphate [extracellular space] <=> D-Glucose 1-phosphate [periplasm] | several | - | NP_715952.1 or NP_717429.1 or NP_718625.1 | -
G3PCtex: Glycero-3-phosphocholine transport via diffusion (extracellular to periplasm) | Sn-Glycero-3-phosphocholine [extracellular space] <=> Sn-Glycero-3-phosphocholine [periplasm] | several | - | NP_715952.1 or NP_717429.1 or NP_718625.1 | -
G3PEtex: Glycero-3-phosphoethanolamine transport via diffusion (extracellular to periplasm) | Sn-Glycero-3-phosphoethanolamine [extracellular space] <=> Sn-Glycero-3-phosphoethanolamine [periplasm] | several | - | NP_715952.1 or NP_717429.1 or NP_718625.1 | -
G3PGtex: Glycerophoglycerol transport via diffusion (extracellular to periplasm) | Glycerophosphoglycerol [extracellular space] <=> Glycerophosphoglycerol [periplasm] | several | - | NP_715952.1 or NP_717429.1 or NP_718625.1 | -
G3PItex: Glycero-3-phospho-1-inositol transport via diffusion (extracellular to periplasm) | Sn-Glycero-3-phospho-1-inositol [extracellular space] <=> Sn-Glycero-3-phospho-1-inositol [periplasm] | several | - | NP_715952.1 or NP_717429.1 or NP_718625.1 | -
G3PStex: Glycerophosphserine transport via diffusion (extracellular to periplasm) | Glycerophosphoserine [extracellular space] <=> Glycerophosphoserine [periplasm] | several | - | NP_715952.1 or NP_717429.1 or NP_718625.1 | -
GAL1Ptex: D-galactose 1-phosphate transport via diffusion (extracellular to periplasm) | Alpha-D-Galactose 1-phosphate [extracellular space] <=> Alpha-D-Galactose 1-phosphate [periplasm] | several | - | NP_715952.1 or NP_717429.1 or NP_718625.1 | -
GALBDtex: Beta D-galactose transport via diffusion (extracellular to periplasm) | Beta D-Galactose [extracellular space] <=> Beta D-Galactose [periplasm] | several | - | NP_715952.1 or NP_717429.1 or NP_718625.1 | -
GALtex: D-galactose transport via diffusion (extracellular to periplasm) | D-Galactose [extracellular space] <=> D-Galactose [periplasm] | several | - | NP_715952.1 or NP_717429.1 or NP_718625.1 | -
GLCNtex: D-gluconate transport via diffusion (extracellular to periplasm) | D-Gluconate [extracellular space] <=> D-Gluconate [periplasm] | several | - | NP_715952.1 or NP_717429.1 or NP_718625.1 | -
GLCtex: Glucose transport via diffusion (extracellular to periplasm) | D-Glucose [extracellular space] <=> D-Glucose [periplasm] | several | - | NP_715952.1 or NP_717429.1 or NP_718625.1 | -
GLCUR1Ptex: D-glucuronate 1-phosphate transport via diffusion (extracellular to periplasm) | D-Glucuronate 1-phosphate [extracellular space] <=> D-Glucuronate 1-phosphate [periplasm] | several | - | NP_715952.1 or NP_717429.1 or NP_718625.1 | -
GLCURtex: D-glucuronat transport via diffusion (extracellular to periplasm) | D-Glucuronate [extracellular space] <=> D-Glucuronate [periplasm] | several | - | NP_715952.1 or NP_717429.1 or NP_718625.1 or NP_719499.1 or NP_719846.1 | -
GLNtex: L-glutamine transport via diffusion (extracellular to periplasm) | L-Glutamine [extracellular space] <=> L-Glutamine [periplasm] | several | - | NP_715952.1 or NP_717429.1 or NP_718625.1 | -
GLUtex: L-glutamate transport via diffusion (extracellular to periplasm) | L-Glutamate [extracellular space] <=> L-Glutamate [periplasm] | several | - | NP_715952.1 or NP_717429.1 or NP_718625.1 | -
GLYC2Ptex: Glycerol-2-phosphate transport via diffusion (extracellular to periplasm) | Glycerol 2-phosphate [extracellular space] <=> Glycerol 2-phosphate [periplasm] | several | - | NP_715952.1 or NP_717429.1 or NP_718625.1 | -
GLYC3Ptex: Glycerol-3-phosphate transport via diffusion (extracellular to periplasm) | Glycerol 3-phosphate [extracellular space] <=> Glycerol 3-phosphate [periplasm] | several | - | NP_715952.1 or NP_717429.1 or NP_718625.1 | -